# Cardiolipin Biosynthesis CL(10:0/i-13:0/a-15:0/i-19:0) (SMP0180826)

Organism: Homo sapiens
Category: Metabolite Pathway / Metabolic

## Description
Cardiolipin (CL) is an important component of the inner mitochondrial membrane where it constitutes about 20% of the total lipid composition. It is essential for the optimal function of numerous enzymes that are involved in mitochondrial energy metabolism (Wikipedia). Cardiolipin biosynthesis occurs mainly in the mitochondria, but there also exists an alternative synthesis route for CDP-diacylglycerol that takes place in the endoplasmic reticulum. This second route may supplement this pathway. All membrane-localized enzymes are coloured dark green in the image. First, dihydroxyacetone phosphate (or glycerone phosphate) from glycolysis is used by the cytosolic enzyme glycerol-3-phosphate dehydrogenase [NAD(+)] to synthesize sn-glycerol 3-phosphate. Second, the mitochondrial outer membrane enzyme glycerol-3-phosphate acyltransferase esterifies an acyl-group to the sn-1 position of sn-glycerol 3-phosphate to form 1-acyl-sn-glycerol 3-phosphate (lysophosphatidic acid or LPA). Third, the enzyme 1-acyl-sn-glycerol-3-phosphate acyltransferase converts LPA into phosphatidic acid (PA or 1,2-diacyl-sn-glycerol 3-phosphate) by esterifying an acyl-group to the sn-2 position of the glycerol backbone. PA is then transferred to the inner mitochondrial membrane to continue cardiolipin synthesis. Fourth, magnesium-dependent phosphatidate cytidylyltransferase catalyzes the conversion of PA into CDP-diacylglycerol. Fifth, CDP-diacylglycerol--glycerol-3-phosphate 3-phosphatidyltransferase synthesizes phosphatidylglycerophosphate (PGP). Sixth, phosphatidylglycerophosphatase and protein-tyrosine phosphatase dephosphorylates PGP to form phosphatidylglycerol (PG). Last, cardiolipin synthase catalyzes the synthesis of cardiolipin by transferring a phosphatidyl group from a second CDP-diacylglycerol to PG. It requires a divalent metal cation cofactor.

## Proteins
Glycerol-3-phosphate dehydrogenase [NAD(+)], cytoplasmic (GPD1, P21695); 1-Acyl-sn-glycerol-3-phosphate acyltransferase epsilon (AGPAT5, Q9NUQ2); Phosphatidate cytidylyltransferase 2 (CDS2, O95674); CDP-diacylglycerol--glycerol-3-phosphate 3-phosphatidyltransferase, mitochondrial (PGS1, Q32NB8); Phosphatidylglycerophosphatase and protein-tyrosine phosphatase 1 (PTPMT1, Q8WUK0); Cardiolipin synthase (CRLS1, Q9UJA2); Glycerol-3-phosphate acyltransferase

## Genes in the diagram
GPAM

## Metabolites
CDP-DG(a-15:0/i-19:0); Coenzyme A; Cytidine monophosphate; Cytidine triphosphate; Decanoyl-CoA; Dihydroxyacetone phosphate; Glycerol 3-phosphate; Hydrogen Ion; Isotridecanoyl-CoA; LysoPA(10:0/0:0); NAD; NADH; PA(10:0/i-13:0); PG(16:0/16:0); Phosphate; Pyrophosphate; Water

## Reactions among these elements
1. Dihydroxyacetone phosphate + NADH => Glycerol 3-phosphate + NAD; enzyme: Glycerol-3-phosphate dehydrogenase [NAD(+)], cytoplasmic (GPD1)
2. Decanoyl-CoA + Glycerol 3-phosphate => Coenzyme A + LysoPA(10:0/0:0); enzyme: Glycerol-3-phosphate acyltransferase (GPAM), glycerol-3-phosphate acyltransferase
3. LysoPA(10:0/0:0) + Isotridecanoyl-CoA => Coenzyme A + PA(10:0/i-13:0); enzyme: 1-Acyl-sn-glycerol-3-phosphate acyltransferase epsilon

## References
PMID 16678169, PMID 21173190, PMID 22409430, PMID 16460752, PMID 24549054, PMID 7772607, PMID 14702039, PMID 17974005